One subsystem of output_orthofinder_from_UTI89 (PaulineGHG/aucomana), a genome-scale metabolic model of an organism or community that the file does not name: 3 reactions and 4 genes.

1. cytidine deaminase
   H+ + 2'-deoxycytidine + H2O -> 2'-deoxyuridine + ammonium  (cytosol)
   Genes: (ECIAI1_2614) or (ECIAI1_2220)

2. uridine phosphorylase
   2'-deoxyuridine + phosphate <-> 2-deoxy-α-D-ribose 1-phosphate + uracil  (cytosol)
   Genes: ECIAI1_4026

3. thymidine phosphorylase
   phosphate + thymidine <-> 2-deoxy-α-D-ribose 1-phosphate + thymine  (cytosol)
   Genes: ECIAI1_4605

Subsystem: pyrimidine deoxyribonucleosides degradation